One subsystem of The Consensus Genome-Scale Metabolic Model of Yeast (hongzhonglu/digital_cell_course), a genome-scale metabolic model of Saccharomyces cerevisiae S288C: 27 reactions and 2 genes.

reaction | equation | compartment | EC | gene rule | PMID
4-hydroxy-2-oxoglutarate transport | 4-hydroxy-2-oxoglutarate [cytoplasm] <-> 4-hydroxy-2-oxoglutarate [peroxisome] | several | - | - | -
acetylcarnitine transport | O-acetylcarnitine [peroxisome] -> O-acetylcarnitine [cytoplasm] | several | - | - | -
AKG transporter, peroxisome | 2-oxoglutarate [cytoplasm] <-> 2-oxoglutarate [peroxisome] | several | - | - | -
aspartate-glutamate transporter | L-aspartate [cytoplasm] + L-glutamate [peroxisome] <-> L-aspartate [peroxisome] + L-glutamate [cytoplasm] | several | - | - | -
carnitine transport | (R)-carnitine [cytoplasm] -> (R)-carnitine [peroxisome] | several | - | - | -
carnitine-acetylcarnitine carrier | (R)-carnitine [cytoplasm] + O-acetylcarnitine [peroxisome] -> (R)-carnitine [peroxisome] + O-acetylcarnitine [cytoplasm] | several | - | - | -
CO2 transport | CO2 [cytoplasm] <-> CO2 [peroxisome] | several | - | - | -
coenzyme A transport | CoA [peroxisome] <-> CoA [cytoplasm] | several | - | - | -
diphosphate transport | diphosphate [cytoplasm] <-> diphosphate [peroxisome] | several | - | - | -
fatty acid transport | palmitate [cytoplasm] <-> palmitate [peroxisome] | several | - | PXA2 [YKL188C] and PXA1 [YPL147W] | -
fatty acid transport | octanoate [cytoplasm] <-> octanoate [peroxisome] | several | - | - | -
glyoxylate transport | glyoxylate [cytoplasm] <-> glyoxylate [peroxisome] | several | - | - | -
H+ diffusion | H+ [cytoplasm] <-> H+ [peroxisome] | several | - | - | -
L-erythro-4-hydroxyglutamate transport | erythro-4-hydroxy-L-glutamic acid [cytoplasm] <-> erythro-4-hydroxy-L-glutamic acid [peroxisome] | several | - | - | -
NMN transport | NMN [cytoplasm] <-> NMN [peroxisome] | several | - | - | -
O2 transport | oxygen [cytoplasm] <-> oxygen [peroxisome] | several | - | - | -
oxidized thioredoxin transport | TRX1 disulphide [cytoplasm] <-> TRX1 disulphide [peroxisome] | several | - | - | -
reduced thioredoxin transport | TRX1 [cytoplasm] <-> TRX1 [peroxisome] | several | - | - | -
tyrosine transport | L-tyrosine [cytoplasm] <-> L-tyrosine [peroxisome] | several | - | - | -
water diffusion | H2O [cytoplasm] <-> H2O [peroxisome] | several | - | - | -
butyrate (n-C4:0) transport, cytoplasm-peroxisome | butyrate [cytoplasm] <-> butyrate [peroxisome] | several | - | - | -
hexanoate (n-C6:0) transport, cytoplasm-peroxisome | hexanoate [cytoplasm] <-> hexanoate [peroxisome] | several | - | - | -
3-(4-hydroxyphenyl)pyruvate transport | 3-(4-hydroxyphenyl)pyruvate [cytoplasm] + H+ [cytoplasm] <-> 3-(4-hydroxyphenyl)pyruvate [peroxisome] + H+ [peroxisome] | several | - | - | -
propionate transport, cytosol | propionate [peroxisome] <-> propionate [cytoplasm] | several | - | - | -
citrate/isocitrate antiport | citrate [cytoplasm] + isocitrate [peroxisome] <-> citrate [peroxisome] + isocitrate [cytoplasm] | several | - | - | -
citrate/malate antiport | (S)-malate [cytoplasm] + citrate [peroxisome] <-> (S)-malate [peroxisome] + citrate [cytoplasm] | several | - | - | -
malate/oxaloacetate shuttle | (S)-malate [peroxisome] + oxaloacetate [cytoplasm] <-> (S)-malate [cytoplasm] + oxaloacetate [peroxisome] | several | - | - | -

Subsystem: Transport [c, p]